AGORA2 Streptococcus mutans 2VS1: Drug metabolism
Organism: Streptococcus mutans 2VS1
4 reactions and 2 genes.

reaction | equation | compartment | EC | gene rule | PMID
CAP_NR: Chloramphenicol Microbiota nitroreduction | Chloramphenicol + proton + Nicotinamide adenine dinucleotide phosphate - reduced <=> Water + Nicotinamide adenine dinucleotide phosphate + Nitrosochloramphenicol | cytosol | - | 857144.3.1856.peg | -
CZP_NR: Clonazepam Microbiota nitroreduction | Clonazepam + 3 proton + 3 Nicotinamide adenine dinucleotide phosphate - reduced <=> 7-Aminoclonazepam + 2 Water + 3 Nicotinamide adenine dinucleotide phosphate | cytosol | - | 857144.3.1856.peg | -
DFDCYTDD: Cytidine Deaminase (Gemcitabine) | Gemcitabine + Water + proton => 2,2-Difluorodeoxyuridine + Ammonium | cytosol | - | 857144.3.1176.peg | -
NZP_NR: Nitrazepam Microbiota nitroreduction | 3 proton + 3 Nicotinamide adenine dinucleotide phosphate - reduced + Nitrazepam, Benzalin, Neozepam <=> 7-Amino Nitrozepam + 2 Water + 3 Nicotinamide adenine dinucleotide phosphate | cytosol | - | 857144.3.1856.peg | -